One subsystem of Path2Models BMID000000142151, a genome-scale metabolic model of Treponema pallidum subsp. pallidum (strain Chicago): 1 reaction and 1 gene.
The model assigns no subsystems; reactions are grouped by the KEGG pathway of their KEGG reaction, so a group may be only a fragment of its pathway. Arrows are two-way because the pipeline did not curate directions.

reaction | equation | compartment | EC | gene rule | PMID
acyl-CoA:1-acyl-sn-glycerol-3-phosphate 2-O-acyltransferase | a 1,2-diacylglycerol-3-phosphate + CoA ⇌ 1-acyl-sn-glycerol 3-phosphate + acyl-CoA | intracellular | 2.3.1.51 | TPChic_0361 | -

Subsystem: Glycerolipid metabolism